One subsystem of Listeria_monocytogenes_J0161_FSL_R2_499 (opencobra/cobratoolbox), a genome-scale metabolic model of Listeria monocytogenes J0161: 16 reactions and 9 genes.

1. S-adenosylmethione:2-demthylmenaquinone methyltransferase (menaquinone 8)
   S-Adenosyl-L-methionine + 2-Demethylmenaquinone 8 <=> H+ + S-Adenosyl-L-homocysteine + Menaquinone 8  (cytosol)
   Genes: 393130.11.peg.1353

2. 2-heptaprenyl-1,4-naphthoquinone methyltransferase (EC 2.1.1.163)
   S-Adenosyl-L-methionine + Demethylphylloquinone <=> H+ + S-Adenosyl-L-homocysteine + phylloquinone  (cytosol)
   Genes: (393130.11.peg.680 or 393130.11.peg.1979) or 393130.11.peg.1353

3. Chorismate pyruvate lyase, EC 4.1.3.40
   chorismate => pyruvate + 4-hydroxybenzoate  (cytosol)

4. isochorismate synthase, EC 5.4.4.2
   chorismate <=> Isochorismate  (cytosol)
   Genes: 393130.11.peg.1721

5. 2-succinyl-5-enolpyruvyl-6-hydroxy-3-cyclohexene-1-carboxylic-acid synthase
   H+ + 2-Oxoglutarate + Isochorismate => CO2 + 2-Succinyl-5-enolpyruvyl-6-hydroxy-3-cyclohexene-1-carboxylate  (cytosol)
   Genes: 393130.11.peg.1720

6. 2-succinyl-6-hydroxy-2,4-cyclohexadiene-1-carboxylate synthase, EC 4.2.99.20
   2-Succinyl-5-enolpyruvyl-6-hydroxy-3-cyclohexene-1-carboxylate => pyruvate + 2-Succinyl-6-hydroxy-2,4-cyclohexadiene-1-carboxylate  (cytosol)

7. O-succinylbenzoate-CoA synthase, EC 4.2.1.113
   2-Succinyl-6-hydroxy-2,4-cyclohexadiene-1-carboxylate => H2O + o-Succinylbenzoate  (cytosol)
   Genes: 393130.11.peg.2583

8. o-succinylbenzoate-CoA ligase, EC 6.2.1.26
   CoA + ATP + o-Succinylbenzoate => AMP + Diphosphate + O-Succinylbenzoyl-CoA  (cytosol)
   Genes: 393130.11.peg.1717

9. naphthoate synthase, EC 4.1.3.36
   O-Succinylbenzoyl-CoA => CoA + 1,4-Dihydroxy-2-naphthoate  (cytosol)
   Genes: 393130.11.peg.1718

10. 1,4-dihydroxy-2-naphthoate octaprenyltransferase (EC 2.5.1.74)
   1,4-Dihydroxy-2-naphthoate + Phytyl diphosphate <=> H+ + CO2 + Diphosphate + Demethylphylloquinone  (cytosol)
   Genes: 393130.11.peg.1722

11. 1,4-dihydroxy-2-naphthoate octaprenyltransferase, EC 2.5.1.74
   H+ + 1,4-Dihydroxy-2-naphthoate + all-trans-Octaprenyl diphosphate => CO2 + Diphosphate + 2-Demethylmenaquinol 8  (cytosol)
   Genes: 393130.11.peg.1722

12. 2-octaprenyl-6-methoxyphenol hydroxylase (anaerobic)
   3 H2O + 2 ATP + NAD+ + 2-Octaprenyl-6-methoxyphenol => 3 H+ + 2 phosphate + NADH + 2 ADP + 2-Octaprenyl-6-methoxy-1,4-benzoquinol  (cytosol)

13. 2-Octaprenyl-6-methoxy-benzoquinol methylase, EC 2.1.1.201
   S-Adenosyl-L-methionine + 2-Octaprenyl-6-methoxy-1,4-benzoquinol => H+ + S-Adenosyl-L-homocysteine + 2-Octaprenyl-3-methyl-6-methoxy- 1,4-benzoquinol  (cytosol)

14. 2-Octaprenyl-3-methyl-6-methoxy-1,4-benzoquinol hydroxylase (anaerobic)
   3 H2O + 2 ATP + NAD+ + 2-Octaprenyl-3-methyl-6-methoxy- 1,4-benzoquinol => 3 H+ + 2 phosphate + NADH + 2 ADP + 2-Octaprenyl-3-methyl-5-hydroxy-6-methoxy-1,4-benzoquinol  (cytosol)

15. 3-Dimethylubiquinonol 3-methyltransferase, EC 2.1.1.64
   S-Adenosyl-L-methionine + 2-Octaprenyl-3-methyl-5-hydroxy-6-methoxy-1,4-benzoquinol => H+ + S-Adenosyl-L-homocysteine + Ubiquinol-8  (cytosol)

16. 2-Octaprenylphenol hydroxylase (anaerobic)
   3 H2O + 2 ATP + NAD+ + 2-Octaprenylphenol => 3 H+ + 2 phosphate + NADH + 2 ADP + 2-Octaprenyl-6-hydroxyphenol  (cytosol)

Genes: 393130.11.peg.1353, 393130.11.peg.1722, 393130.11.peg.1721, 393130.11.peg.1718, 393130.11.peg.680, 393130.11.peg.1979, 393130.11.peg.1720, 393130.11.peg.1717, 393130.11.peg.2583

Subsystem: Ubiquinone and other terpenoid-quinone biosynthesis